Starch and sucrose metabolism in Escherichia coli (strain K12 / W3110 / ATCC 27325 / DSM 5911)
Subsystem of Path2Models BMID000000140427, a genome-scale metabolic model of Escherichia coli (strain K12 / W3110 / ATCC 27325 / DSM 5911). It holds 34 reactions and 36 genes.
The model assigns no subsystems; reactions are grouped by the KEGG pathway of their KEGG reaction, so a group may be only a fragment of its pathway. Arrows are two-way because the pipeline did not curate directions.

reaction | equation | compartment | EC | gene rule | PMID
alpha-D-Glucose 6-phosphate ketol-isomerase | beta-D-fructofuranose 6-phosphate(2-) <=> alpha-D-glucose 6-phosphate(2-) | intracellular | 5.3.1.9 | Y75_p3912 | -
alpha-D-Glucose 1-phosphate 1,6-phosphomutase | alpha-D-glucose 6-phosphate(2-) <=> alpha-D-glucose 1-phosphate(2-) | intracellular | 5.4.2.10, 5.4.2.2, 5.4.2.5, 5.4.2.6, 5.4.2.8 | Y75_p0667 | -
UTP:alpha-D-glucose-1-phosphate uridylyltransferase | H(+) + diphosphate(3-) + UDP-D-glucose(2-) <=> H(+) + UTP (3-) + alpha-D-glucose 1-phosphate(2-) | intracellular | 2.7.7.9 | Y75_p1209 or Y75_p2005 | -
UDP-glucose glucophosphohydrolase | H2O + UDP-D-glucose(2-) <=> 2 H(+) + UMP(2-) + alpha-D-glucose 1-phosphate(2-) | intracellular | 3.6.1.45, 3.6.1.8, 3.6.1.9 | Y75_p2718 | -
ATP:alpha-D-glucose-1-phosphate adenylyltransferase | H(+) + ATP + alpha-D-glucose 1-phosphate(2-) <=> diphosphate(3-) + ADP-D-glucose | intracellular | 2.7.7.27 | Y75_p3747 | -
ADP-glucose:1,4-alpha-D-glucan 4-alpha-D-glucosyltransferase | linear maltodextrin + ADP <=> ADP-D-glucose + linear maltodextrin | intracellular | 2.4.1.21 | Y75_p3748 | -
1,4-alpha-D-Glucan:1,4-alpha-D-glucan 6-alpha-D-(1,4-alpha-D-glucano)-transferase | linear maltodextrin <=> starch | intracellular | 2.4.1.18 | Y75_p3745 | -
1,4-alpha-D-Glucan glucanohydrolase | starch <=> starch + H2O | intracellular | 3.2.1.1 | Y75_p1898 or Y75_p3604 | -
1,4-alpha-D-Glucan:orthophosphate alpha-D-glucosyltransferase | linear maltodextrin + alpha-D-glucose 1-phosphate(2-) <=> starch + phosphate | intracellular | 2.4.1.1 | Y75_p3749 or Y75_p3759 | -
R09995 | alpha,alpha-trehalose <=> starch | intracellular | - | Y75_p3746 | -
1,4-alpha-D-Glucan:1,4-alpha-D-glucan 4-alpha-D-glycosyltransferase | maltose <=> D-glucopyranose + linear maltodextrin | intracellular | 2.4.1.25 | Y75_p3760 or Y75_p0391 or Y75_p3308 | -
alpha,alpha-trehalose glucohydrolase | alpha,alpha-trehalose + H2O <=> 2 D-glucopyranose | intracellular | 3.2.1.28 | Y75_p1169 or Y75_p3658 | -
alpha,alpha-Trehalose-6-phosphate phosphoglucohydrolase | H2O + alpha,alpha-trehalose 6-phosphate(2-) <=> D-glucopyranose + beta-D-glucose 6-phosphate(2-) | intracellular | 3.2.1.122, 3.2.1.93 | Y75_p4124 | -
beta-D-Glucose 1-phosphate 1,6-phosphomutase | beta-D-glucose 1-phosphate(2-) <=> beta-D-glucose 6-phosphate(2-) | intracellular | 5.4.2.6 | Y75_p1292 | -
sucrose:phosphate alpha-D-glucosyltransferase | sucrose + phosphate <=> beta-D-fructofuranose + alpha-D-glucose 1-phosphate(2-) | intracellular | 2.4.1.7 | Y75_p1284 | -
ATP:D-fructose 6-phosphotransferase | H(+) + ADP + beta-D-fructofuranose 6-phosphate(2-) <=> beta-D-fructofuranose + ATP | intracellular | 2.7.1.1, 2.7.1.4 | Y75_p0383 | -
sucrose alpha-glucohydrolase | sucrose + H2O <=> beta-D-fructofuranose + alpha-D-glucose | intracellular | 3.2.1.20, 3.2.1.21, 3.2.1.22, 3.2.1.26, 3.2.1.48 | Y75_p0391 or Y75_p3308 | -
ATP:alpha-D-glucose 6-phosphotransferase | H(+) + alpha-D-glucose 6-phosphate(2-) + ADP <=> ATP + alpha-D-glucose | intracellular | 2.7.1.1, 2.7.1.2 | Y75_p2355 | -
D-Glucoside glucohydrolase | H2O + D-glucoside <=> a primary alcohol + alpha-D-glucose | intracellular | 3.2.1.21 | Y75_p2094 | -
beta-D-glucuronoside glucuronosohydrolase | acceptor beta-D-glucuronoside + H2O <=> D-glucopyranuronate + a primary alcohol | intracellular | 3.2.1.31 | Y75_p1593 | -
maltose glucohydrolase | maltose + H2O <=> 2 alpha-D-glucose | intracellular | 3.2.1.20 | Y75_p0391 or Y75_p3308 or Y75_p3760 | -
alpha-D-Glucose 6-phosphate phosphohydrolase | H2O + alpha-D-glucose 6-phosphate(2-) <=> phosphate + alpha-D-glucose | intracellular | 3.1.3.9 | Y75_p2355 | -
D-Glucose-1-phosphate:D-glucose-1-phosphate 6-phosphotransferase | alpha-D-glucose 1,6-bisphosphate(4-) + alpha-D-glucose <=> 2 alpha-D-glucose 1-phosphate(2-) | intracellular | 2.7.1.41 | Y75_p0975 | -
UDPglucose:D-glucose-6-phosphate 1-alpha-D-glucosyltransferase | H(+) + UDP + alpha,alpha-trehalose 6-phosphate(2-) <=> alpha-D-glucose 6-phosphate(2-) + UDP-D-glucose(2-) | intracellular | 2.4.1.15 | Y75_p1871 | -
UDP-glucose:NAD+ 6-oxidoreductase | H2O + UDP-D-glucose(2-) + 2 NAD(+) <=> 3 H(+) + 2 NADH(2-) + UDP-alpha-D-glucuronate(3-) | intracellular | 1.1.1.22 | Y75_p1991 | -
UDP-glucose:glycogen 4-alpha-D-glucosyltransferase | UDP + Cellulose <=> UDP-D-glucose(2-) + Cellulose | intracellular | 2.4.1.12 | Y75_p3644 | -
1,4-beta-D-Glucan glucohydrolase | H2O + Cellulose <=> beta-D-glucose + Cellulose | intracellular | 3.2.1.21 | Y75_p2094 | -
cellobiose glucohydrolase | H2O + cellobiose <=> 2 beta-D-glucose | intracellular | 3.2.1.21 | Y75_p2094 | -
1,4-(1,3;1,4)-beta-D-Glucan 4-glucanohydrolase | H2O + Cellulose <=> cellobiose + Cellulose | intracellular | 3.2.1.4, 3.2.1.91 | Y75_p3646 | -
Pectin pectylhydrolase | H2O + a pectin <=> methanol + Pectate | intracellular | 3.1.1.11 | Y75_p0745 | -
Trehalose-6-phosphate phosphohydrolase | H2O + alpha,alpha-trehalose 6-phosphate(2-) <=> alpha,alpha-trehalose + phosphate | intracellular | 3.1.3.12 | Y75_p1872 | -
R02780 | 2 H(+) + alpha,alpha-trehalose 6-phosphate(2-) + Protein histidine <=> alpha,alpha-trehalose + Protein N(pi)-phospho-L-histidine | intracellular | 2.7.1.69 | Y75_p2378 or Y75_p4125 | -
Protein-N(pai)-phosphohistidine:sugar N(pai)-phosphotransferase | 2 H(+) + maltose 6'-phosphate(2-) + Protein histidine <=> maltose + Protein N(pi)-phospho-L-histidine | intracellular | 2.7.1.69 | Y75_p1597 or Y75_p2378 | -
D-xylose xylohydrolase | H2O + 1,4-beta-D-Xylan <=> D-xylose + 1,4-beta-D-Xylan | intracellular | 3.2.1.37 | Y75_p0263 | -

Genes: Y75_p3912, Y75_p0667, Y75_p2355, Y75_p1593, Y75_p1209, Y75_p2005, Y75_p1991, Y75_p0745, Y75_p0383, Y75_p2718, Y75_p2094, Y75_p0263, Y75_p0391, Y75_p3308, Y75_p3646, Y75_p3644, Y75_p1871, Y75_p3747, Y75_p3745, Y75_p1872, Y75_p1169, Y75_p3658, Y75_p4124, Y75_p1292, Y75_p1898, Y75_p3604, Y75_p3760, Y75_p3749, Y75_p3759, Y75_p3748, Y75_p1284, Y75_p2378, Y75_p4125, Y75_p1597, Y75_p3746, Y75_p0975